One subsystem of SRR9275364.asm1 (Gibbons-Lab/2021_microbiome_course_data), a genome-scale metabolic model of an organism or community that the file does not name: 201 reactions and 101 genes (part 1 of 2).
The model file names no subsystems; reactions are grouped by the subsystem or pathway that their identifiers have in BiGG, VMH, KEGG or MetaCyc, so a group may be only a fragment of its pathway.

- 1,2-Diacyl-sn-glycerol (ditetradecanoyl, n-C14:0) [periplasm] => 1,2-Diacyl-sn-glycerol (ditetradecanoyl, n-C14:0) [cytosol]. 1,2 diacylglycerol transport via flipping (periplasm to cytoplasm, n-C14:0), no gene assigned.
- 1,2-Diacyl-sn-glycerol (ditetradec-7-enoyl, n-C14:1) [periplasm] => 1,2-Diacyl-sn-glycerol (ditetradec-7-enoyl, n-C14:1) [cytosol]. 1,2 diacylglycerol transport via flipping (periplasm to cytoplasm, n-C14:1), no gene assigned.
- 1,2-Diacyl-sn-glycerol (dihexadecanoyl, n-C16:0) [periplasm] => 1,2-Diacyl-sn-glycerol (dihexadecanoyl, n-C16:0) [cytosol]. 1,2 diacylglycerol transport via flipping (periplasm to cytoplasm, n-C16:0), no gene assigned.
- 1,2-Diacyl-sn-glycerol (dihexadec-9-enoyl, n-C16:1) [periplasm] => 1,2-Diacyl-sn-glycerol (dihexadec-9-enoyl, n-C16:1) [cytosol]. 1,2 diacylglycerol transport via flipping (periplasm to cytoplasm, n-C16:1), no gene assigned.
- 1,2-Diacyl-sn-glycerol (dioctadecanoyl, n-C18:0) [periplasm] => 1,2-Diacyl-sn-glycerol (dioctadecanoyl, n-C18:0) [cytosol]. 1,2 diacylglycerol transport via flipping (periplasm to cytoplasm, n-C18:0), no gene assigned.
- 1,2-Diacyl-sn-glycerol (dioctadec-11-enoyl, n-C18:1) [periplasm] => 1,2-Diacyl-sn-glycerol (dioctadec-11-enoyl, n-C18:1) [cytosol]. 1,2 diacylglycerol transport via flipping (periplasm to cytoplasm, n-C18:1), no gene assigned.
- (R)-Propane-1,2-diol [periplasm] <=> (R)-Propane-1,2-diol [cytosol]. (R)-Propane-1,2-diol facilitated transport (periplasm), encoded by k141_60_32.
- (S)-Propane-1,2-diol [periplasm] <=> (S)-Propane-1,2-diol [cytosol]. (S)-Propane-1,2-diol facilitated transport (periplasm), encoded by k141_60_32.
- 2,5-diketo-D-gluconate [periplasm] + H+ [periplasm] => 2,5-diketo-D-gluconate [cytosol] + H+ [cytosol]. 2 5 diketo D gluconate transport via proton symport  reversible  periplasm, no gene assigned.
- 2-Acyl-sn-glycero-3-phosphoethanolamine (n-C12:0) [periplasm] => 2-Acyl-sn-glycero-3-phosphoethanolamine (n-C12:0) [cytosol]. 2-Acyl-sn-glycero-3-phosphoethanolamine (n-C12:0) transporter via facilitated diffusion (periplasm), no gene assigned.
- 2-Acyl-sn-glycero-3-phosphoethanolamine (n-C14:0) [periplasm] => 2-Acyl-sn-glycero-3-phosphoethanolamine (n-C14:0) [cytosol]. 2-Acyl-sn-glycero-3-phosphoethanolamine (n-C14:0) transporter via facilitated diffusion (periplasm), no gene assigned.
- 2-Acyl-sn-glycero-3-phosphoethanolamine (n-C14:1) [periplasm] => 2-Acyl-sn-glycero-3-phosphoethanolamine (n-C14:1) [cytosol]. 2-Acyl-sn-glycero-3-phosphoethanolamine (n-C14:1) transporter via facilitated diffusion (periplasm), no gene assigned.
- 2-Acyl-sn-glycero-3-phosphoethanolamine (n-C16:0) [periplasm] => 2-Acyl-sn-glycero-3-phosphoethanolamine (n-C16:0) [cytosol]. 2-Acyl-sn-glycero-3-phosphoethanolamine (n-C16:0) transporter via facilitated diffusion (periplasm), no gene assigned.
- 2-Acyl-sn-glycero-3-phosphoethanolamine (n-C16:1) [periplasm] => 2-Acyl-sn-glycero-3-phosphoethanolamine (n-C16:1) [cytosol]. 2-Acyl-sn-glycero-3-phosphoethanolamine (n-C16:1) transporter via facilitated diffusion (periplasm), no gene assigned.
- 2-Acyl-sn-glycero-3-phosphoethanolamine (n-C18:0) [periplasm] => 2-Acyl-sn-glycero-3-phosphoethanolamine (n-C18:0) [cytosol]. 2-Acyl-sn-glycero-3-phosphoethanolamine (n-C18:0) transporter via facilitated diffusion (periplasm), no gene assigned.
- 2-Acyl-sn-glycero-3-phosphoethanolamine (n-C18:1) [periplasm] => 2-Acyl-sn-glycero-3-phosphoethanolamine (n-C18:1) [cytosol]. 2-Acyl-sn-glycero-3-phosphoethanolamine (n-C18:1) transporter via facilitated diffusion (periplasm), no gene assigned.
- 2-Acyl-sn-glycero-3-phosphoglycerol (n-C12:0) [periplasm] => 2-Acyl-sn-glycero-3-phosphoglycerol (n-C12:0) [cytosol]. 2-Acyl-sn-glycero-3-phosphoglycerol (n-C12:0) transporter via facilitated diffusion (periplasm), no gene assigned.
- 2-Acyl-sn-glycero-3-phosphoglycerol (n-C14:0) [periplasm] => 2-Acyl-sn-glycero-3-phosphoglycerol (n-C14:0) [cytosol]. 2-Acyl-sn-glycero-3-phosphoglycerol (n-C14:0) transporter via facilitated diffusion (periplasm), no gene assigned.
- 2-Acyl-sn-glycero-3-phosphoglycerol (n-C14:1) [periplasm] => 2-Acyl-sn-glycero-3-phosphoglycerol (n-C14:1) [cytosol]. 2-Acyl-sn-glycero-3-phosphoglycerol (n-C14:1) transporter via facilitated diffusion (periplasm), no gene assigned.
- 2-Acyl-sn-glycero-3-phosphoglycerol (n-C16:0) [periplasm] => 2-Acyl-sn-glycero-3-phosphoglycerol (n-C16:0) [cytosol]. 2-Acyl-sn-glycero-3-phosphoglycerol (n-C16:0) transporter via facilitated diffusion (periplasm), no gene assigned.
- 2-Acyl-sn-glycero-3-phosphoglycerol (n-C16:1) [periplasm] => 2-Acyl-sn-glycero-3-phosphoglycerol (n-C16:1) [cytosol]. 2-Acyl-sn-glycero-3-phosphoglycerol (n-C16:1) transporter via facilitated diffusion (periplasm), no gene assigned.
- 2-Acyl-sn-glycero-3-phosphoglycerol (n-C18:0) [periplasm] => 2-Acyl-sn-glycero-3-phosphoglycerol (n-C18:0) [cytosol]. 2-Acyl-sn-glycero-3-phosphoglycerol (n-C18:0) transporter via facilitated diffusion (periplasm), no gene assigned.
- 2-Acyl-sn-glycero-3-phosphoglycerol (n-C18:1) [periplasm] => 2-Acyl-sn-glycero-3-phosphoglycerol (n-C18:1) [cytosol]. 2-Acyl-sn-glycero-3-phosphoglycerol (n-C18:1) transporter via facilitated diffusion (periplasm), no gene assigned.
- 3,4-Dihydroxybenzoate [periplasm] + H+ [periplasm] => 3,4-Dihydroxybenzoate [cytosol] + H+ [cytosol]. 3,4DHBZ1t LPAREN pp RPAREN, encoded by k141_21_42.
- 5-Dehydro-D-gluconate [periplasm] + H+ [periplasm] => 5-Dehydro-D-gluconate [cytosol] + H+ [cytosol]. 5-Dehydro-D-gluconate transport via proton symport, reversible (periplasm), encoded by k141_35_59.
- 4-Aminobutanoate [periplasm] + H+ [periplasm] => 4-Aminobutanoate [cytosol] + H+ [cytosol]. 4-aminobutyrate transport in via proton symport (periplasm), encoded by k141_57_42.
- Acetaldehyde [periplasm] <=> Acetaldehyde [cytosol]. Acetaldehyde reversible transport (periplasm), spontaneous (no gene).
- N-Acetyl-D-glucosamine [periplasm] + Phosphoenolpyruvate [cytosol] => N-Acetyl-D-glucosamine 6-phosphate [cytosol] + Pyruvate [cytosol]. N-Acetyl-D-glucosamine transport via PEP:Pyr PTS  (periplasm), encoded by k141_55_6 or k141_57_110 or (k141_55_6 and k141_57_110).
- Adenine [periplasm] + H+ [periplasm] => Adenine [cytosol] + H+ [cytosol]. Adenine transport via proton symport (reversible) (periplasm), encoded by k141_53_77 or k141_57_28.
- Adenosine [periplasm] + H+ [periplasm] => Adenosine [cytosol] + H+ [cytosol]. Adenosine transport in via proton symport (periplasm), no gene assigned.
- D-Alanyl-D-alanine [periplasm] + ATP [cytosol] + H2O [cytosol] => ADP [cytosol] + D-Alanyl-D-alanine [cytosol] + H+ [cytosol] + Phosphate [cytosol]. D-alanyl-D-alanine (DalaDala) transport via ABC system (periplasm), encoded by (k141_21_51 and k141_47_141) or (k141_21_19 and k141_21_51 and k141_47_141) or (k141_21_19 and k141_21_53 and k141_47_139) or (k141_21_19 and k141_21_51 and k141_47_140 and k141_47_141) or (k141_21_19 and k141_21_53 and k141_47_139 and k141_47_143) or (k141_21_19 and k141_21_21 and k141_21_53 and k141_21_54 and k141_47_143) or (k141_21_19 and k141_21_21 and k141_21_54 and k141_47_141 and k141_47_143) or (k141_21_19 and k141_21_53 and k141_21_54 and k141_47_140 and k141_47_143).
- L-Alanine [periplasm] + ATP [cytosol] + H2O [cytosol] => ADP [cytosol] + L-Alanine [cytosol] + H+ [cytosol] + Phosphate [cytosol]. L-alanine transport via ABC system (periplasm), encoded by (k141_57_190 and k141_57_191 and k141_57_192 and k141_57_193) or (k141_0_78 and k141_0_79 and k141_0_80 and k141_0_81 and k141_57_189).
- L-Alanine [periplasm] + H+ [periplasm] => L-Alanine [cytosol] + H+ [cytosol]. L-alanine transport in via proton symport (periplasm), encoded by k141_0_122.
- L-Arginine [periplasm] + ATP [cytosol] + H2O [cytosol] => ADP [cytosol] + L-Arginine [cytosol] + H+ [cytosol] + Phosphate [cytosol]. L-arginine transport via ABC system (periplasm) (EC 3.6.3.21), encoded by k141_47_150 or (k141_37_186 and k141_47_43) or (k141_47_150 and k141_47_43) or (k141_47_150 and k141_47_48) or (k141_47_43 and k141_53_82) or (k141_47_45 and k141_53_82) or (k141_37_186 and k141_47_123 and k141_47_151) or (k141_47_122 and k141_47_44 and k141_47_46) or (k141_47_150 and k141_47_151 and k141_47_45) or (k141_37_186 and k141_37_63 and k141_47_123 and k141_47_43).
- L-Arginine [periplasm] + H+ [periplasm] => L-Arginine [cytosol] + H+ [cytosol]. L lysine transport in via proton symport  periplasm, encoded by k141_60_79.
- L-Asparagine [periplasm] + H+ [periplasm] => L-Asparagine [cytosol] + H+ [cytosol]. L-asparagine reversible transport via proton symport (periplasm), encoded by k141_21_131.
- L-Aspartate [periplasm] + ATP [cytosol] + H2O [cytosol] => ADP [cytosol] + L-Aspartate [cytosol] + H+ [cytosol] + Phosphate [cytosol]. L-aspartate transport via ABC system (periplasm) (EC 3.6.3.21), encoded by (k141_47_123 and k141_47_46) or (k141_47_44 and k141_47_46) or (k141_47_122 and k141_47_44 and k141_47_46).
- L-Aspartate [periplasm] <=> L-Aspartate [cytosol]. L-aspartate uptake via facillitated diffusion, no gene assigned.
- Beta-Alanine [periplasm] + H+ [periplasm] => Beta-Alanine [cytosol] + H+ [cytosol]. Beta-alanine transport in via proton symport (periplasm), encoded by k141_0_122.
- ATP [cytosol] + Calcium [periplasm] + H2O [cytosol] => ADP [cytosol] + Calcium [cytosol] + H+ [cytosol] + Phosphate [cytosol]. Calcium transport via ABC system (periplasm) (EC 3.6.3.8), encoded by k141_21_60 or k141_56_15.
- Cellobiose [extracellular space] + Phosphoenolpyruvate [cytosol] => 6-Phospho-beta-D-glucosyl-(1,4)-D-glucose [cytosol] + Pyruvate [cytosol]. Cellobiose transport via PEPPyr PTS, encoded by k141_55_6.
- ATP [cytosol] + Cys Gly [periplasm] + H2O [cytosol] => ADP [cytosol] + Cys Gly [cytosol] + H+ [cytosol] + Phosphate [cytosol]. L-Cysteinylglycine (Cys-Gly) transport via ABC system (periplasm), encoded by (k141_21_19 and k141_21_53 and k141_47_139) or (k141_21_19 and k141_21_53 and k141_47_139 and k141_47_143) or (k141_21_19 and k141_21_21 and k141_21_53 and k141_21_54 and k141_47_143) or (k141_21_19 and k141_21_21 and k141_21_54 and k141_47_141 and k141_47_143) or (k141_21_19 and k141_21_53 and k141_21_54 and k141_47_140 and k141_47_143).
- N,N'-diacetylchitobiose [periplasm] + Phosphoenolpyruvate [cytosol] => Diacetylchitobiose-6-phosphate [cytosol] + Pyruvate [cytosol]. Chitobiose transport via PEP:Pyr PTS (periplasm), encoded by k141_55_6.
- Chloramphenicol [periplasm] => Chloramphenicol [cytosol]. Chloramphenicol transport via diffusion  periplasm to cytosol, no gene assigned.
- CO2 [periplasm] <=> CO2 [cytosol]. CO2 transporter via diffusion (periplasm), spontaneous (no gene).
- Creatine cytosol [periplasm] + H+ [periplasm] => Creatine cytosol [cytosol] + H+ [cytosol]. Creatine transport via proton symport  reversible  periplasm, encoded by k141_0_92.
- ATP [cytosol] + L-Carnitine [periplasm] + H2O [cytosol] => ADP [cytosol] + L-Carnitine [cytosol] + H+ [cytosol] + Phosphate [cytosol]. L-carnitine transport via ABC system (periplasm), encoded by k141_65_36.
- ATP [cytosol] + Copper [periplasm] + H2O [cytosol] => ADP [cytosol] + Copper [cytosol] + H+ [cytosol] + Phosphate [cytosol]. Copper transport via ABC system (periplasm) (EC 3.6.3.4), encoded by k141_26_12 or k141_53_56.
- Cytidine [periplasm] + H+ [periplasm] => Cytidine [cytosol] + H+ [cytosol]. Cytidine transport in via proton symport (periplasm), no gene assigned.
- Carbon monoxide [periplasm] <=> Carbon monoxide [cytosol]. Co transport via diffusion (periplasm to cytosol), spontaneous (no gene).
- D-Alanine [periplasm] + ATP [cytosol] + H2O [cytosol] => ADP [cytosol] + D-Alanine [cytosol] + H+ [cytosol] + Phosphate [cytosol]. D-alanine transport via ABC peptide transporter, encoded by k141_57_190 and k141_57_191 and k141_57_192 and k141_57_193.
- D-Alanine [periplasm] + H+ [periplasm] => D-Alanine [cytosol] + H+ [cytosol]. D-alanine transport in via proton symport (periplasm), encoded by k141_0_122.
- Meso-2,6-Diaminoheptanedioate [periplasm] + ATP [cytosol] + H2O [cytosol] => Meso-2,6-Diaminoheptanedioate [cytosol] + ADP [cytosol] + H+ [cytosol] + Phosphate [cytosol]. M-diaminopimelic acid ABC transport (periplasm), encoded by k141_47_120.
- H+ [periplasm] + D-Serine [periplasm] => H+ [cytosol] + D-Serine [cytosol]. D-serine transport in via proton symport (periplasm), encoded by k141_0_122.
- 1-deoxy-D-xylulose [periplasm] + H+ [periplasm] => 1-deoxy-D-xylulose [cytosol] + H+ [cytosol]. 1-deoxy-d-xyluose transport, no gene assigned.
- Ethanolamine [periplasm] + H+ [periplasm] => Ethanolamine [cytosol] + H+ [cytosol]. Ethanolamine transport in via proton symport, encoded by k141_47_132.
- Ethanol [periplasm] <=> Ethanol [cytosol]. Ethanol reversible transport via diffusion (periplasm), spontaneous (no gene).
- Formaldehyde [periplasm] <=> Formaldehyde [cytosol]. Formaldehyde transport via diffusion (periplasm), spontaneous (no gene).
- Fe2+ [periplasm] + GTP [cytosol] + H2O [cytosol] => Fe2+ [cytosol] + GDP [cytosol] + H+ [cytosol] + Phosphate [cytosol]. Iron (II) transport via ABC system (GTP) (periplasm), encoded by k141_47_10.
- Iron (Fe3+) [periplasm] + GTP [cytosol] + H2O [cytosol] => Iron (Fe3+) [cytosol] + GDP [cytosol] + H+ [cytosol] + Phosphate [cytosol]. Iron (III) transport via ABC system (GTP) (periplasm), encoded by k141_47_10.
- ATP [cytosol] + Enterochelin [cytosol] + H2O [cytosol] => ADP [cytosol] + Enterochelin [periplasm] + H+ [cytosol] + Phosphate [cytosol]. Enterochelin transport2 via ABC system periplasm, encoded by k141_65_15.
- D-Fructose [periplasm] + Phosphoenolpyruvate [cytosol] => D-Fructose 6-phosphate [cytosol] + Pyruvate [cytosol]. Fructose transport via PEP:Pyr PTS (f6p generating) (periplasm), encoded by k141_55_6.
- D-Fructose [periplasm] + Phosphoenolpyruvate [cytosol] => D-Fructose 1-phosphate [cytosol] + Pyruvate [cytosol]. D-fructose transport via PEP:Pyr PTS (periplasm), encoded by k141_55_6.
- ATP [cytosol] + Sn-Glycero-3-phosphocholine [periplasm] + H2O [cytosol] => ADP [cytosol] + Sn-Glycero-3-phosphocholine [cytosol] + H+ [cytosol] + Phosphate [cytosol]. Sn-glycerol-3-phosphocholine transport via ABC system (periplasm), encoded by (k141_56_24 and k141_56_38 and k141_69_13) or (k141_56_24 and k141_56_39 and k141_57_173).
- ATP [cytosol] + Sn-Glycero-3-phosphoethanolamine [periplasm] + H2O [cytosol] => ADP [cytosol] + Sn-Glycero-3-phosphoethanolamine [cytosol] + H+ [cytosol] + Phosphate [cytosol]. Sn-glycerol-3-phosphoethanolamine transport via ABC system (periplasm), encoded by (k141_56_24 and k141_56_38 and k141_69_13) or (k141_56_24 and k141_56_39 and k141_57_173).
- ATP [cytosol] + Glycerophosphoglycerol [periplasm] + H2O [cytosol] => ADP [cytosol] + Glycerophosphoglycerol [cytosol] + H+ [cytosol] + Phosphate [cytosol]. Sn-glycerol-3-phosphoglycerol transport via ABC system (periplasm), encoded by (k141_56_24 and k141_56_38 and k141_69_13) or (k141_56_24 and k141_56_39 and k141_57_173).
- ATP [cytosol] + Sn-Glycero-3-phospho-1-inositol [periplasm] + H2O [cytosol] => ADP [cytosol] + Sn-Glycero-3-phospho-1-inositol [cytosol] + H+ [cytosol] + Phosphate [cytosol]. Sn-glycerol-3-phosphoethanolamine transport via ABC system (periplasm), encoded by (k141_56_24 and k141_56_38 and k141_69_13) or (k141_56_24 and k141_56_39 and k141_57_173).
- ATP [cytosol] + D-Galactose [periplasm] + H2O [cytosol] => ADP [cytosol] + D-Galactose [cytosol] + H+ [cytosol] + Phosphate [cytosol]. D-galactose transport via ABC system (periplasm) (EC 3.6.3.17), encoded by k141_53_127.
- D-Galactose [periplasm] + H+ [periplasm] => D-Galactose [cytosol] + H+ [cytosol]. D-galactose transport in via proton symport (periplasm), encoded by k141_65_17.
- D-Gluconate [periplasm] + H+ [periplasm] => D-Gluconate [cytosol] + H+ [cytosol]. D-gluconate transport via proton symport, reversible (periplasm), encoded by k141_35_59.
- ATP [cytosol] + D-Glucose [periplasm] + H2O [cytosol] => ADP [cytosol] + D-Glucose [cytosol] + H+ [cytosol] + Phosphate [cytosol]. D-glucose transport via ABC system (periplasm) (EC 3.6.3.17), encoded by k141_56_24 and k141_56_38 and k141_57_161.
- D-Glucose [periplasm] + Phosphoenolpyruvate [cytosol] => D-Glucose 6-phosphate [cytosol] + Pyruvate [cytosol]. D-glucose transport via PEP:Pyr PTS (periplasm), encoded by k141_55_6.
- D-Glucose [periplasm] + H+ [periplasm] => D-Glucose [cytosol] + H+ [cytosol]. D-glucose transport in via proton symport (periplasm), encoded by k141_16_32 or k141_65_17.
- ATP [cytosol] + L-Glutamine [periplasm] + H2O [cytosol] => ADP [cytosol] + L-Glutamine [cytosol] + H+ [cytosol] + Phosphate [cytosol]. L-glutamine transport via ABC system (periplasm) (EC 3.6.3.21), encoded by (k141_47_150 and k141_47_48) or (k141_47_46 and k141_47_48).
- Glutarate [periplasm] + H+ [periplasm] => Glutarate [cytosol] + H+ [cytosol]. Glutarate reversible transport via symport  periplasm, no gene assigned.
- ATP [cytosol] + L-Glutamate [periplasm] + H2O [cytosol] => ADP [cytosol] + L-Glutamate [cytosol] + H+ [cytosol] + Phosphate [cytosol]. L-glutamate transport via ABC system (periplasm) (EC 3.6.3.21), encoded by (k141_47_123 and k141_47_46) or (k141_47_44 and k141_47_46) or (k141_47_122 and k141_47_44 and k141_47_46).
- D-Glyceraldehyde [periplasm] <=> D-Glyceraldehyde [cytosol]. Glyceraldehyde facilitated diffusion (periplasm), encoded by k141_60_32.
- ATP [cytosol] + Glycerol 3-phosphate [periplasm] + H2O [cytosol] => ADP [cytosol] + Glycerol 3-phosphate [cytosol] + H+ [cytosol] + Phosphate [cytosol]. Sn-Glycerol 3-phosphate transport via ABC system (periplasm) (EC 3.6.3.20), encoded by (k141_56_24 and k141_56_38 and k141_69_13) or (k141_56_24 and k141_56_39 and k141_57_173).
- Glycerol [cytosol] <=> Glycerol [periplasm]. Glycerol transport via channel (periplasm), encoded by k141_60_32 (can also be spontaneous).
- Guanine [periplasm] + H+ [periplasm] => Guanine [cytosol] + H+ [cytosol]. Guanine transport in via proton symport (periplasm), encoded by k141_53_77 or k141_57_28.
- Guanine [periplasm] <=> Guanine [cytosol]. Guanine transport via diffusion (periplasm), encoded by k141_57_28.
- H2O [periplasm] <=> H2O [cytosol]. H2O transport via diffusion (periplasm), encoded by k141_25_9 (can also be spontaneous).
- Mercury charged 2 [periplasm] => Mercury charged 2 [cytosol]. Mercury  Hg2  transport via diffusion  periplasm to cytoplasm, no gene assigned.
- ATP [cytosol] + H2O [cytosol] + L-Histidine [periplasm] => ADP [cytosol] + H+ [cytosol] + L-Histidine [cytosol] + Phosphate [cytosol]. L-histidine transport via ABC system (periplasm) (EC 3.6.3.21), encoded by (k141_47_150 and k141_47_152) or (k141_47_152 and k141_53_82) or (k141_47_43 and k141_53_82) or (k141_47_122 and k141_47_44 and k141_47_46) or (k141_47_150 and k141_47_152 and k141_47_43) or (k141_47_152 and k141_47_43 and k141_53_82) or (k141_0_78 and k141_0_79 and k141_0_80 and k141_0_81 and k141_57_189).
- H+ [periplasm] + L-Histidine [periplasm] => H+ [cytosol] + L-Histidine [cytosol]. L-histidine reversible transport via proton symport (periplasm), encoded by k141_0_109.
- H+ [periplasm] + Hypoxanthine [periplasm] => H+ [cytosol] + Hypoxanthine [cytosol]. Hypoxanthine transport in via proton symport (periplasm), encoded by k141_57_28.
- Hypoxanthine [periplasm] <=> Hypoxanthine [cytosol]. Hypoxanthine transport (periplasm), encoded by k141_57_28.
- H+ [periplasm] + L-Idonate [periplasm] => H+ [cytosol] + L-Idonate [cytosol]. L-idonate transport via proton symport, reversible (periplasm) (EC 3.6.3), encoded by k141_35_59.
- ATP [cytosol] + H2O [cytosol] + L-Isoleucine [periplasm] => ADP [cytosol] + H+ [cytosol] + L-Isoleucine [cytosol] + Phosphate [cytosol]. L-isoleucine transport via ABC system (periplasm), encoded by (k141_47_122 and k141_47_44 and k141_47_46) or (k141_57_190 and k141_57_191 and k141_57_192 and k141_57_193).
- ATP [cytosol] + H2O [cytosol] + L-Leucine [periplasm] => ADP [cytosol] + H+ [cytosol] + L-Leucine [cytosol] + Phosphate [cytosol]. L-leucine transport via ABC system (periplasm), encoded by (k141_47_122 and k141_47_44 and k141_47_46) or (k141_57_190 and k141_57_191 and k141_57_192 and k141_57_193) or (k141_0_78 and k141_0_79 and k141_0_80 and k141_0_81 and k141_57_189).
- ATP [cytosol] + H2O [cytosol] + L-Lysine [periplasm] => ADP [cytosol] + H+ [cytosol] + L-Lysine [cytosol] + Phosphate [cytosol]. L-lysine transport via ABC system (periplasm) (EC 3.6.3.21), encoded by k141_47_150 or (k141_47_123 and k141_47_46) or (k141_47_150 and k141_47_43) or (k141_47_150 and k141_47_48) or (k141_47_43 and k141_53_82) or (k141_47_45 and k141_53_82) or (k141_47_150 and k141_47_151 and k141_47_45) or (k141_47_120 and k141_47_121 and k141_47_123 and k141_47_43).
- H+ [periplasm] + L-Lysine [periplasm] => H+ [cytosol] + L-Lysine [cytosol]. L-lysine transport in via proton symport (periplasm), encoded by k141_60_79.
- ATP [cytosol] + H2O [cytosol] + Maltohexaose [periplasm] => ADP [cytosol] + H+ [cytosol] + Maltohexaose [cytosol] + Phosphate [cytosol]. Maltohexaose transport via ABC system (periplasm), encoded by (k141_56_24 and k141_56_39) or (k141_56_24 and k141_56_39 and k141_65_49).
- ATP [cytosol] + H2O [cytosol] + Maltose [periplasm] => ADP [cytosol] + H+ [cytosol] + Maltose [cytosol] + Phosphate [cytosol]. Maltose transport via ABC system (periplasm) (EC 3.6.3.19), encoded by (k141_56_24 and k141_56_39) or (k141_56_24 and k141_56_39 and k141_65_49).
- Maltose [periplasm] + Phosphoenolpyruvate [cytosol] => Maltose 6'-phosphate [cytosol] + Pyruvate [cytosol]. Maltose transport via PEP:Pyr PTS (periplasm), encoded by k141_55_6.
- D-Mannose [periplasm] + Phosphoenolpyruvate [cytosol] => D-Mannose 6-phosphate [cytosol] + Pyruvate [cytosol]. D-mannose transport via PEP:Pyr PTS (periplasm), encoded by k141_55_6.
- Methanol [periplasm] <=> Methanol [cytosol]. Methanol reversible transport via diffusion (periplasm), spontaneous (no gene).
- ATP [cytosol] + H2O [cytosol] + D-Methionine [periplasm] => ADP [cytosol] + H+ [cytosol] + D-Methionine [cytosol] + Phosphate [cytosol]. D-methionine transport via ABC system (periplasm), encoded by (k141_21_118 and k141_21_119) or (k141_21_118 and k141_21_119 and k141_21_120).
- ATP [cytosol] + H2O [cytosol] + L-Methionine [periplasm] => ADP [cytosol] + H+ [cytosol] + L-Methionine [cytosol] + Phosphate [cytosol]. L-methionine transport via ABC system (periplasm), encoded by (k141_21_118 and k141_21_119) or (k141_21_118 and k141_21_119 and k141_21_120) or (k141_47_122 and k141_47_44 and k141_47_46).
- H+ [periplasm] + Magnesium [periplasm] => H+ [cytosol] + Magnesium [cytosol]. Magnesium transport in via proton symport (periplasm), encoded by k141_37_64.

Subsystem: Transport, Inner Membrane